Path2Models BMID000000142817: D-Glutamine and D-glutamate metabolism
Organism: Helicobacter pylori Rif2
6 reactions and 6 genes.
The model assigns no subsystems; reactions are grouped by the KEGG pathway of their KEGG reaction, so a group may be only a fragment of its pathway. Arrows are two-way because the pipeline did not curate directions.

1. UDP-N-acetylmuramoyl-L-alanine:D-glutamate ligase(ADP-forming), EC 6.3.2.9
   H(+) + ADP + phosphate + UDP-N-acetylmuramoyl-L-alanyl-D-glutamate(4-) <=> UDP-N-acetylmuramoyl-L-alaninate(3-) + ATP + D-glutamate  (intracellular)
   Genes: C730_02540

2. glutamate racemase, EC 5.1.1.3
   L-glutamate <=> D-glutamate  (intracellular)
   Genes: C730_02840

3. UDP-N-acetylmuramate:L-alanine ligase (ADP-forming), EC 6.3.2.8
   H(+) + UDP-N-acetylmuramoyl-L-alaninate(3-) + ADP + phosphate <=> ATP + L-alanine zwitterion + UDP-N-acetyl-alpha-D-muramate  (intracellular)
   Genes: C730_03230

4. L-Glutamine amidohydrolase, EC 1.4.1.13, 1.4.7.1, 3.5.1.2, 3.5.1.38, 4.3.3.6, 6.3.5.4, 6.3.5.5
   H2O + L-glutamine zwitterion <=> NH4(+) + L-glutamate  (intracellular)
   Genes: C730_02630

5. L-Glutamate:NADP+ oxidoreductase (deaminating), EC 1.4.1.13, 1.4.1.2, 1.4.1.3, 1.4.1.4
   H2O + NADP(+) + L-glutamate <=> H(+) + NH4(+) + 2-oxoglutarate + NADPH  (intracellular)
   Genes: C730_01930 or C730_03480

6. L-glutamate:NAD+ oxidoreductase (deaminating), EC 1.4.1.2, 1.4.1.3, 1.4.1.4
   H2O + NAD(+) + L-glutamate <=> H(+) + NADH(2-) + NH4(+) + 2-oxoglutarate  (intracellular)
   Genes: C730_01930 or C730_03480